Tyrosine metabolism in Escherichia coli KTE123
Subsystem of AGORA2 Escherichia coli KTE123, a genome-scale metabolic model of Escherichia coli KTE123, version 2.01. It holds 9 reactions and 22 genes.

1. 3, 4-Dihydroxyphenylethyleneglycol:NAD+ Oxidoreductase, EC 1.1.1.1
   3,4-Dihydroxymandelaldehyde + H+ + NADH ⇌ 3,4-Dihydroxyphenylethyleneglycol + NAD+  (cytosol)
   Genes: WP_001058819.1 or A1YA_RS07410 or WP_000135343.1 or A1YA_RS11795 or A1YA_RS06290 or WP_000234743.1 or A1YA_RS09945 or WP_000645197.1 or WP_000061766.1 or WP_000737377.1 or A1YA_RS16620 or A1YA_RS18205 or A1YA_RS14165
   Rhea 31150; KEGG R04880; MetaNetX MNXR94833

2. Arogenate dehydrogenase (NAD+), EC 1.3.1.43
   L-Arogenate + NAD+ ⇌ CO2 + NADH + L-tyrosine  (cytosol)
   Genes: 1182712.3.108_10_23.peg
   MetaNetX MNXR7251

3. 2-iminoacetate synthase
   S-Adenosyl-L-methionine + NADPH + L-tyrosine ⇌ 5-Deoxyadenosine + H+ + Iminoglycine + L-methionine + NADP+ + p-Cresol  (cytosol)
   Genes: 1182712.3.1645.peg

4. Tyrosine Transaminase, EC 2.6.1.1, 2.6.1.5, 2.6.1.57, 2.6.1.9
   2-Oxoglutarate + L-tyrosine ⇌ 3-(4-hydroxyphenyl)pyruvate + L-glutamate  (cytosol)
   Genes: 1182712.3.1723_16.peg or 1182712.3.3225_21.peg or 1182712.3.4363_20.peg
   KEGG R00734; MetaNetX MNXR105000

5. 4-Hydroxyphenylpyruvate:oxygen oxidoreductase (decarboxylating)
   2 3-(4-hydroxyphenyl)pyruvate + O2 → 2 4-hydroxyphenylacetate + 2 CO2  (cytosol)
   Genes: WP_000815373.1

6. 3-Maleylpyruvate cis-trans-isomerase
   Maleylpyruvate ⇌ 3-Fumarylpyruvate  (cytosol)
   Genes: WP_000861334.1

7. prephenate dehydrogenase, EC 1.3.1.12
   NAD+ + Prephenate → 3-(4-hydroxyphenyl)pyruvate + CO2 + NADH  (cytosol)
   Genes: 1182712.3.108_10_23.peg
   MetaNetX MNXR4402

8. PrephenateNADP+ oxidoreductase(decarboxylating), EC 1.3.1.13
   NADP+ + Prephenate → 3-(4-hydroxyphenyl)pyruvate + CO2 + NADPH  (cytosol)
   Genes: A1YA_RS23445
   MetaNetX MNXR4403

9. ATP:[protein]-L-tyrosine O-phosphotransferase (receptor-type)
   ATP + H+ + Protein tyrosine ⇌ Protein Tyrosine Phosphate + ADP  (cytosol)
   Genes: WP_000236931.1